Phospholipid Biosynthesis in an organism or community that the file does not name
Subsystem of EromaleaeSJ2008 (maureencarey/paradigm), a genome-scale metabolic model of an organism or community that the file does not name. It holds 12 reactions and 12 genes.
The model file names no subsystems; reactions are grouped by the subsystem or pathway that their identifiers have in BiGG, VMH, KEGG or MetaCyc, so a group may be only a fragment of its pathway.

1. 1 phosphatidylinositol 3 5 bisphosphate 5 phosphatase  yeast specific
   H2O + 0.01 1 Phosphatidyl D myo inositol 3 5 bisphosphate yeast specific → Phosphate + 0.01 Phosphatidyl 1D myo 3 inositol yeast specific  (cytoplasm)
   Genes: EROM_031040-t26_1-p1 or EROM_081420-t26_1-p1
   MetaNetX MNXR143281

2. Lipid phosphate phosphatase  yeast specific
   0.01 Diacylglycerol pyrophosphate yeast specific + H2O → H+ + 0.01 Phosphatidate yeast specific + Phosphate  (cytoplasm)
   Genes: EROM_101330-t26_1-p1
   MetaNetX MNXR143197

3. Diacylglycerol pyrophosphate phosphatase  yeast specific
   H2O + 0.01 Phosphatidate yeast specific → 0.01 1 2 Diacylglycerol yeast specific + Phosphate  (cytoplasm)
   Genes: EROM_101330-t26_1-p1
   MetaNetX MNXR142722

4. Diacylglycerol cholinephosphotransferase  yeast specific
   0.01 1 2 Diacylglycerol yeast specific + CDPcholine → CMP + H+ + 0.01 Phosphatidylcholine yeast specific  (cytoplasm)
   Genes: EROM_110480-t26_1-p1
   MetaNetX MNXR142718

5. Ethanolaminephosphotransferase  yeast specific
   0.01 1 2 Diacylglycerol yeast specific + CDPethanolamine → CMP + H+ + 0.01 Phosphatidylethanolamine yeast specific  (cytoplasm)
   Genes: EROM_110480-t26_1-p1
   MetaNetX MNXR142836

6. CDP Diacylglycerol synthetase  yeast specific
   CTP + H+ + 0.01 Phosphatidate yeast specific → 0.01 CDPdiacylglycerol yeast specific + Diphosphate  (cytoplasm)
   Genes: EROM_051310-t26_1-p1
   MetaNetX MNXR142725

7. Phosphatidylinositol synthase  yeast specific
   0.01 CDPdiacylglycerol yeast specific + Myo-Inositol → CMP + H+ + 0.01 Phosphatidyl 1D myo inositol yeast specific  (cytoplasm)
   Genes: EROM_010800-t26_1-p1
   MetaNetX MNXR143289

8. 1 phosphatidylinositol 3 kinase  yeast specific
   ATP + 0.01 Phosphatidyl 1D myo inositol yeast specific → ADP + H+ + 0.01 Phosphatidyl 1D myo 3 inositol yeast specific  (cytoplasm)
   Genes: EROM_021040-t26_1-p1 or EROM_110300-t26_1-p1
   MetaNetX MNXR143287

9. Phosphatidylinositol 4 kinase  yeast specific
   ATP + 0.01 Phosphatidyl 1D myo inositol yeast specific → ADP + H+ + 0.01 Phosphatidyl 1D myo 4 inositol yeast specific  (cytoplasm)
   Genes: EROM_030980-t26_1-p1 or EROM_110300-t26_1-p1
   MetaNetX MNXR143288

10. Phosphatidylinositol 4 phosphate 5 kinase  yeast specfic
   ATP + 0.01 Phosphatidyl 1D myo 4 inositol yeast specific → ADP + H+ + 0.01 1 Phosphatidyl D myo inositol 4 5 bisphosphate yeast specific  (cytoplasm)
   Genes: EROM_030230-t26_1-p1
   MetaNetX MNXR143286

11. 1 phosphatidylinositol 4 5 bisphosphate 5 phosphatase  yeast specific
   H2O + 0.01 1 Phosphatidyl D myo inositol 4 5 bisphosphate yeast specific → Phosphate + 0.01 Phosphatidyl 1D myo 4 inositol yeast specific  (cytoplasm)
   Genes: EROM_081420-t26_1-p1 or EROM_101260-t26_1-p1
   MetaNetX MNXR143284

12. CDP diacylglycerol  serine O phosphatidyltransferae  yeast specific  mitochondrial
   0.01 CDPdiacylglycerol yeast specific + Glycerol 3-phosphate → CMP + H+ + 0.01 Phosphatidylglycerophosphate yeast specific  (cytoplasm)
   Genes: EROM_110720-t26_1-p1
   MetaNetX MNXR142708

Genes: EROM_031040-t26_1-p1, EROM_081420-t26_1-p1, EROM_021040-t26_1-p1, EROM_110300-t26_1-p1, EROM_110480-t26_1-p1, EROM_101260-t26_1-p1, EROM_101330-t26_1-p1, EROM_010800-t26_1-p1, EROM_051310-t26_1-p1, EROM_030230-t26_1-p1, EROM_030980-t26_1-p1, EROM_110720-t26_1-p1